One subsystem of R_bromii_L263 (cumbof/muODE), a genome-scale metabolic model of an organism or community that the file does not name: 3 reactions and 4 genes.

- NAD + D-Lactate ⇌ H+ + Pyruvate + NADH in the cytosol. (R)-Lactate:NAD+ oxidoreductase (EC 1.1.1.28), encoded by NZ_DS480323_1_117.
- 2-Oxoglutarate + L-Alanine ⇌ Pyruvate + L-Glutamate in the cytosol. L-Alanine:2-oxoglutarate aminotransferase (EC 2.6.1.2), encoded by NZ_DS480325_1_98.
- H2O + NAD + L-Glutamate ⇌ H+ + 2-Oxoglutarate + NH3 + NADH in the cytosol. L-Glutamate:NAD+ oxidoreductase (deaminating) (EC 1.4.1.3), encoded by NZ_DS480312_1_274 or NZ_DS480312_1_91.

Genes: NZ_DS480312_1_274, NZ_DS480312_1_91, NZ_DS480325_1_98, NZ_DS480323_1_117

Subsystem: L-alanine degradation II (to D-lactate)